Pathway: DNA replication - Chlamydia trachomatis E/C599
KEGG pathway ctec03030
Organism: Chlamydia trachomatis E/C599 (Prokaryotes > Bacteria > Chlamydiota > Chlamydia)
Derived from the reference map by orthology, which does not show that the pathway is active here.
Class: Genetic Information Processing > Replication and repair

A complex network of interacting proteins and enzymes is required for DNA replication. Generally, DNA replication follows a multistep enzymatic pathway. At the DNA replication fork, a DNA helicase (DnaB or MCM complex) precedes the DNA synthetic machinery and unwinds the duplex parental DNA in cooperation with the SSB or RPA. On the leading strand, replication occurs continuously in a 5 to 3 direction, whereas on the lagging strand, DNA replication occurs discontinuously by synthesis and joining of short Okazaki fragments. In prokaryotes, the leading strand replication apparatus consists of a DNA polymerase (pol III core), a sliding clamp (beta), and a clamp loader (gamma delta complex). The DNA primase (DnaG) is needed to form RNA primers. Normally, during replication of the lagging-strand DNA template, an RNA primer is removed either by an RNase H or by the 5 to 3 exonuclease activity of DNA pol I, and the DNA ligase joins the Okazaki fragments. In eukaryotes, three DNA polymerases (alpha, delta, and epsilon) have been identified. DNA primase forms a permanent complex with DNA polymerase alpha. PCNA and RFC function as a clamp and a clamp loader. FEN 1 and RNase H1 remove the RNA from the Okazaki fragments and DNA ligase I joins the DNA.

Genes:
- dnaQ (EC599_2671): DNA polymerase III, epsilon chain [K02342; EC 2.7.7.7]
- dnaQ2 (EC599_5571): DNA polymerase III, epsilon chain [K02342; EC 2.7.7.7]
- dnaE (EC599_5661): DNA polymerase III alpha subunit [K02337; EC 2.7.7.7]
- dnaX (EC599_1891): DNA polymerase III subunit gamma/tau [K02343; EC 2.7.7.7]
- dnaX_1 (EC599_3431): DNA polymerase III subunit gamma/tau [K02343; EC 2.7.7.7]
- EC599_0491: conserved hypothetical protein [K02340; EC 2.7.7.7]
- dnaN (EC599_0781): DNA polymerase III, beta chain [K02338; EC 2.7.7.7]
- dnaB (EC599_5171): replicative DNA helicase [K02314; EC 5.6.2.3]
- dnaG (EC599_8341): DNA primase [K02316; EC 2.7.7.101]
- ssb (EC599_0461): single-strand DNA binding protein [K03111]
- rnhB (EC599_0291): ribonuclease HII [K03470; EC 3.1.26.4]
- rnhC (EC599_0081): ribonuclease HIII [K03471; EC 3.1.26.4]
- dnlJ (EC599_1511): NAD-dependent DNA ligase [K01972; EC 6.5.1.2]
